One subsystem of 90245.4 (emmamglass/Bacterial_Pathogens_GENRE_Database), a genome-scale metabolic model of Oligella urethralis: 3 reactions and 5 genes.
The model file names no subsystems; reactions are grouped by the subsystem or pathway that their identifiers have in BiGG, VMH, KEGG or MetaCyc, so a group may be only a fragment of its pathway.
The model names genes by KEGG entries, such as apr:Apre_0330. These are probably homologs, not this organism's own genes.

- 1,2-Diacyl-sn-glycerol + ATP <=> ADP + H+ + 1,2-diacyl-sn-glycerol 3-phosphate in the cytosol. ATP:1,2-diacylglycerol 3-phosphotransferase (EC 2.7.1.107), encoded by apr:Apre_0330.
- CoA + 2 H+ + 1,2-diacyl-sn-glycerol 3-phosphate <=> 1-Acyl-sn-glycerol 3-phosphate + Acyl-CoA in the cytosol. Acyl-Coa:1-Acyl-Sn-Glycerol-3-Phosphate 2-O-Acyltransferase (EC 2.3.1.51), encoded by our:CEQ07_01000 or our:CEQ07_03065.
- H+ + Glycerol-3-phosphate + Acyl-CoA <=> CoA + 1-Acyl-sn-glycerol 3-phosphate in the cytosol. acyl-CoA:sn-glycerol-3-phosphate 1-O-acyltransferase (EC 2.3.1.15), encoded by our:CEQ07_06775 or our:CEQ07_08965.

Genes: apr:Apre_0330, our:CEQ07_01000, our:CEQ07_03065, our:CEQ07_06775, our:CEQ07_08965

Subsystem: Glycerolipid metabolism